Inositol phosphate metabolism in Escherichia coli str clone D i14
Subsystem of AGORA2 Escherichia coli str clone D i14, a genome-scale metabolic model of Escherichia coli str clone D i14, version 2.01. It holds 3 reactions and 1 gene.

1. Myo-Inositol 1-Phosphatase (MI1PP), EC 3.1.3.25
   H2O + 1D-myo-inositol 1-phosphate(2-) -> myo-inositol + phosphate  (cytosol)
   Genes: I14_RS14130
   Rhea 27673; KEGG R01185; MetaNetX MNXR101570

2. Myo-Inositol 3-Phosphatase (MI3PP), EC 3.1.3.25
   H2O + 1D-myo-inositol 3-phosphate(2-) -> myo-inositol + phosphate  (cytosol)
   Genes: I14_RS14130
   Rhea 30742; KEGG R01187; MetaNetX MNXR101574

3. Myo-Inositol 4-Phosphatase (MI4PP), EC 3.1.3.25
   H2O + 1D-myo-inositol 4-phosphate(2-) -> myo-inositol + phosphate  (cytosol)
   Genes: I14_RS14130
   Rhea 30738; KEGG R01186; MetaNetX MNXR101579